# Carbon fixation in photosynthetic organisms - Rickettsia prowazekii BuV67-CWPP
KEGG pathway rpo00710
Organism: Rickettsia prowazekii BuV67-CWPP (Prokaryotes > Bacteria > Alphaproteobacteria > Rickettsia)
The steps and any description are KEGG's general ones. This genome's genes are matched to them by orthology.
Class: Metabolism > Energy metabolism

CAM (Crassulacean acid metabolism), light (module M00169, complete in this genome):
Step 1: (S)-Malate <=> Pyruvate + CO2. (S)-Malate + NADP+ <=> Pyruvate + CO2 + NADPH + H+ (R00216, EC 1.1.1.40). Catalysed by malate dehydrogenase (oxaloacetate-decarboxylating)(NADP+): MA1_01815.
Step 2: Pyruvate => Phosphoenolpyruvate. ATP + Pyruvate + Orthophosphate <=> AMP + Phosphoenolpyruvate + Diphosphate (R00206, EC 2.7.9.1). Catalysed by pyruvate, orthophosphate dikinase: MA1_02375.

Further reactions:
* D-Ribose 5-phosphate <=> D-Ribulose 5-phosphate (R01056, EC 5.3.1.6). Catalysed by ribose 5-phosphate isomerase B: MA1_01450.
* Oxaloacetate => (S)-Malate. (S)-Malate + NAD+ <=> Oxaloacetate + NADH + H+ (R00342, EC 1.1.1.37). Catalysed by malate dehydrogenase: MA1_01830.

Modules complete in this genome:
* CAM (Crassulacean acid metabolism), light (M00169)
